Cardiolipin Biosynthesis CL(a-13:0/i-14:0/i-12:0/i-17:0)[rac] (PW524082)

Organism: Mus musculus
Category: Metabolic
Propagated by homology from PW398163

Reactions among these elements:
1. Dihydroxyacetone phosphate + NADH => Glycerol 3-phosphate + NAD; catalyst: Glycerol-3-phosphate dehydrogenase [NAD(+)], cytoplasmic (Gpd1)
2. Anteisotridecanoyl-CoA + Glycerol 3-phosphate => Coenzyme A + LysoPA(a-13:0/0:0); catalyst: Glycerol-3-phosphate acyltransferase
3. LysoPA(a-13:0/0:0) + Isotetradecanoyl-CoA => PA(a-13:0/i-14:0) + Coenzyme A; catalyst: 1-Acyl-sn-glycerol-3-phosphate acyltransferase epsilon
4. Cytidine triphosphate + PA(a-13:0/i-14:0) => Pyrophosphate + CDP-DG(a-13:0/i-14:0); catalyst: Phosphatidate cytidylyltransferase 2
5. CDP-DG(a-13:0/i-14:0) + Glycerol 3-phosphate => PGP(a-13:0/i-14:0) + Cytidine monophosphate; catalyst: CDP-diacylglycerol--glycerol-3-phosphate 3-phosphatidyltransferase, mitochondrial

Proteins:
Glycerol-3-phosphate dehydrogenase [NAD(+)], cytoplasmic (Gpd1, P13707); Glycerol-3-phosphate dehydrogenase [NAD(+)], cytoplasmic (Gpd1, Q5DTS5); 1-Acyl-sn-glycerol-3-phosphate acyltransferase epsilon (Agpat5, Q9D1E8); 1-acyl-sn-glycerol-3-phosphate acyltransferase epsilon (Agpat5, Q8CGN6); Phosphatidate cytidylyltransferase 2 (Cds2, Q99L43); Phosphatidate cytidylyltransferase 2 (Cds2, Q6NSU1); CDP-diacylglycerol--glycerol-3-phosphate 3-phosphatidyltransferase, mitochondrial (Pgs1, Q8BHF7); CDP-diacylglycerol--glycerol-3-phosphate 3-phosphatidyltransferase, mitochondrial (Pgs1, Q8R4R7); Phosphatidylglycerophosphatase and protein-tyrosine phosphatase 1 (Ptpmt1, Q66GT5); Phosphatidylglycerophosphatase and protein-tyrosine phosphatase 1 (Ptpmt1, Q9D622); Glycerol-3-phosphate acyltransferase; Cardiolipin synthase

Genes in the diagram:
Gpam, Crls1

Metabolites:
Anteisotridecanoyl-CoA; CDP-DG(a-13:0/i-14:0); CDP-DG(i-12:0/i-17:0); Coenzyme A; Cytidine monophosphate; Cytidine triphosphate; Dihydroxyacetone phosphate; Glycerol 3-phosphate; Hydrogen Ion; Isotetradecanoyl-CoA; LysoPA(a-13:0/0:0); NAD; NADH; PA(a-13:0/i-14:0); PG(16:0/16:0); PGP(a-13:0/i-14:0); Phosphate; Pyrophosphate; Water

Summary:
Cardiolipin (CL) is an important component of the inner mitochondrial membrane where it constitutes about 20% of the total lipid composition. It is essential for the optimal function of numerous enzymes that are involved in mitochondrial energy metabolism (Wikipedia). Cardiolipin biosynthesis occurs mainly in the mitochondria, but there also exists an alternative synthesis route for CDP-diacylglycerol that takes place in the endoplasmic reticulum. This second route may supplement this pathway. All membrane-localized enzymes are coloured dark green in the image. First, dihydroxyacetone phosphate (or glycerone phosphate) from glycolysis is used by the cytosolic enzyme glycerol-3-phosphate dehydrogenase [NAD(+)] to synthesize sn-glycerol 3-phosphate. Second, the mitochondrial outer membrane enzyme glycerol-3-phosphate acyltransferase esterifies an acyl-group to the sn-1 position of sn-glycerol 3-phosphate to form 1-acyl-sn-glycerol 3-phosphate (lysophosphatidic acid or LPA). Third, the enzyme 1-acyl-sn-glycerol-3-phosphate acyltransferase converts LPA into phosphatidic acid (PA or 1,2-diacyl-sn-glycerol 3-phosphate) by esterifying an acyl-group to the sn-2 position of the glycerol backbone. PA is then transferred to the inner mitochondrial membrane to continue cardiolipin synthesis. Fourth, magnesium-dependent phosphatidate cytidylyltransferase catalyzes the conversion of PA into CDP-diacylglycerol. Fifth, CDP-diacylglycerol--glycerol-3-phosphate 3-phosphatidyltransferase synthesizes phosphatidylglycerophosphate (PGP). Sixth, phosphatidylglycerophosphatase and protein-tyrosine phosphatase dephosphorylates PGP to form phosphatidylglycerol (PG). Last, cardiolipin synthase catalyzes the synthesis of cardiolipin by transferring a phosphatidyl group from a second CDP-diacylglycerol to PG. It requires a divalent metal cation cofactor.